Metabolic pathways - Vreelandella alkaliphila (part 9 of 9)
KEGG pathway halk01100
Organism: Vreelandella alkaliphila (Prokaryotes > Bacteria > other Gammaproteobacteria > Vreelandella)
The steps and any description are KEGG's general ones. This genome's genes are matched to them by orthology.

## Further reactions
* R-S-Glutathione <=> R-S-Cysteinylglycine. R-S-Glutathione + H2O <=> R-S-Cysteinylglycine + L-Glutamate (R03916, EC 2.3.2.2). Catalysed by gamma-glutamyltranspeptidase / glutathione hydrolase: CUU95_01705, ggt.
* R-S-Cysteinylglycine <=> S-Substituted L-cysteine. R-S-Cysteinylglycine + H2O <=> S-Substituted L-cysteine + Glycine (R04951, EC 3.4.11.1, 3.4.11.2, 3.4.13.-). Catalysed by leucyl aminopeptidase: CUU95_03170; aminopeptidase N: CUU95_13240; dipeptidase D: CUU95_09295.
* Glutathione disulfide <=> Glutathione. 2 Glutathione + NADP+ <=> Glutathione disulfide + NADPH + H+ (R00115, EC 1.8.1.7). Catalysed by glutathione reductase (NADPH): CUU95_15310.
* Glutathione <=> 5-Oxoproline + Cys-Gly. Glutathione <=> Cys-Gly + 5-Oxoproline (R11861, EC 4.3.2.7). Catalysed by glutathione-specific gamma-glutamylcyclotransferase: CUU95_08340.
* Glutathione disulfide <=> Glutathione. Hydrogen peroxide + 2 Glutathione <=> Glutathione disulfide + 2 H2O (R00274, EC 1.11.1.9). Catalysed by glutathione peroxidase: CUU95_11190.
* Tetrathionate <=> Thiosulfate. Tetrathionate + 2 e- <=> 2 Thiosulfate (R10150). Catalysed by tetrathionate reductase subunit A: CUU95_11730; tetrathionate reductase subunit C: CUU95_11735.
* Pyridoxal <=> Pyridoxal phosphate. Pyridoxal phosphate + H2O <=> Pyridoxal + Orthophosphate (R00173, EC 3.1.3.74). Catalysed by sugar-phosphatase / pyridoxal phosphatase: CUU95_00865.
* (R)-Malate <=> Pyruvate. (R)-Malate + NAD+ <=> Pyruvate + CO2 + NADH + H+ (R00215, EC 1.1.1.83). Catalysed by tartrate dehydrogenase/decarboxylase / D-malate dehydrogenase: CUU95_11815.
* 4-Carboxy-4-hydroxy-2-oxoadipate <=> Oxaloacetate. 4-Carboxy-4-hydroxy-2-oxoadipate <=> Oxaloacetate + Pyruvate (R00350, EC 4.1.3.17). Catalysed by 4-hydroxy-4-methyl-2-oxoglutarate aldolase: CUU95_07325.
* 4-Hydroxy-2-oxoglutarate <=> Glyoxylate. 4-Hydroxy-2-oxoglutarate <=> Pyruvate + Glyoxylate (R00470, EC 4.1.3.42). Catalysed by 2-dehydro-3-deoxyphosphogluconate aldolase / (4S)-4-hydroxy-2-oxoglutarate aldolase: CUU95_17170.
* L-Asparagine <=> L-Aspartate. L-Asparagine + H2O <=> L-Aspartate + Ammonia (R00485, EC 3.5.1.1). Catalysed by L-asparaginase: ansA (CUU95_10275), CUU95_16050.
* Formamide <=> Ammonia. Formamide + H2O <=> Formate + Ammonia (R00524, EC 3.5.1.49). Catalysed by formamidase: CUU95_06900.
* ITP <=> IMP. ITP + H2O <=> IMP + Diphosphate (R00720, EC 3.6.1.66). Catalysed by XTP/dITP diphosphohydrolase: rdgB; nucleoside triphosphate diphosphatase: CUU95_13970.
* ITP <=> IDP. ATP + IDP <=> ADP + ITP (R00722, EC 2.7.4.6). Catalysed by nucleoside-diphosphate kinase: CUU95_02875.
* Ethanol <=> Acetaldehyde. Ethanol + NADP+ <=> Acetaldehyde + NADPH + H+ (R00746, EC 1.1.1.2). Catalysed by alcohol dehydrogenase (NADP+): CUU95_11435.
* Ethanol <=> Acetaldehyde. Ethanol + NAD+ <=> Acetaldehyde + NADH + H+ (R00754, EC 1.1.1.1). Catalysed by S-(hydroxymethyl)glutathione dehydrogenase / alcohol dehydrogenase: CUU95_10650; alcohol dehydrogenase, propanol-preferring: CUU95_10210; alcohol / (R,R)-butanediol / aldehyde dehydrogenase: CUU95_01410.
* ADP-ribose <=> D-Ribose 5-phosphate. ADP-ribose + H2O <=> AMP + D-Ribose 5-phosphate (R01054, EC 3.6.1.13, 3.6.1.-). Catalysed by ADP-ribose diphosphatase: nudF (CUU95_12995); ADP compounds hydrolase: CUU95_12335.
* Butanal <=> Butanoyl-CoA. Butanal + CoA + NAD+ <=> Butanoyl-CoA + NADH + H+ (R01172, EC 1.2.1.10). Catalysed by acetaldehyde dehydrogenase: CUU95_03825.
* O-Acetyl-L-homoserine <=> L-Homocysteine. O-Acetyl-L-homoserine + Hydrogen sulfide <=> L-Homocysteine + Acetate (R01287, EC 2.5.1.49). Catalysed by O-acetylhomoserine (thiol)-lyase: CUU95_07920.
* 2-Oxosuccinamate <=> Oxaloacetate. 2-Oxosuccinamate + H2O <=> Oxaloacetate + Ammonia (R00348, EC 3.5.1.3). Catalysed by omega-amidase: CUU95_15695.
* Acyl-[acyl-carrier protein] <=> trans-2,3-Dehydroacyl-[acyl-carrier protein]. Acyl-[acyl-carrier protein] + NADP+ <=> trans-2,3-Dehydroacyl-[acyl-carrier protein] + NADPH + H+ (R01404, EC 1.3.1.10). Catalysed by enoyl-[acyl-carrier protein] reductase I: CUU95_14605.
* 5-Methylcytosine <=> Thymine. 5-Methylcytosine + H2O <=> Thymine + Ammonia (R01411, EC 3.5.4.1). Catalysed by cytosine/creatinine deaminase: CUU95_08535.
* Cob(I)alamin <=> Cobamide coenzyme. ATP + Cob(I)alamin <=> Triphosphate + Cobamide coenzyme (R01492, EC 2.5.1.17). Catalysed by cob(I)alamin adenosyltransferase: cobO.
* 2-Amino-2-deoxy-D-gluconate <=> 2-Dehydro-3-deoxy-D-gluconate. 2-Amino-2-deoxy-D-gluconate <=> 2-Dehydro-3-deoxy-D-gluconate + Ammonia (R01544, EC 4.3.1.9). Catalysed by glucosaminate ammonia-lyase: trxB (CUU95_09030).
* Deoxycytidine <=> dCMP. dCMP + H2O <=> Deoxycytidine + Orthophosphate (R01664, EC 3.1.3.5). Catalysed by 5'/3'-nucleotidase: CUU95_10505.
* Butanoic acid <=> Butanoyl-CoA. Butanoyl-CoA + Acetate <=> Butanoic acid + Acetyl-CoA (R01179, EC 2.8.3.8). Catalysed by acetate CoA/acetoacetate CoA-transferase alpha subunit: CUU95_04585.
* Pyridoxal <=> Pyridoxamine. Pyridoxamine + H2O + Oxygen <=> Pyridoxal + Ammonia + Hydrogen peroxide (R01710, EC 1.4.3.5). Catalysed by pyridoxamine 5'-phosphate oxidase: pdxH.
* Pyridoxal <=> Pyridoxine. Pyridoxine + Oxygen <=> Pyridoxal + Hydrogen peroxide (R01711, EC 1.4.3.5). Catalysed by pyridoxamine 5'-phosphate oxidase: pdxH.
* (R)-S-Lactoylglutathione <=> (R)-Lactate. (R)-S-Lactoylglutathione + H2O <=> Glutathione + (R)-Lactate (R01736, EC 3.1.2.6). Catalysed by hydroxyacylglutathione hydrolase: gloB (CUU95_15660).
* O-Acetyl-L-homoserine <=> L-Homoserine. Acetyl-CoA + L-Homoserine <=> CoA + O-Acetyl-L-homoserine (R01776, EC 2.3.1.31). Catalysed by homoserine O-acetyltransferase/O-succinyltransferase: CUU95_02585, CUU95_04095.
* O-Acetyl-L-homoserine <=> L-Homocysteine. O-Acetyl-L-homoserine + Thiosulfate + Thioredoxin + H+ <=> L-Homocysteine + Sulfite + Thioredoxin disulfide + Acetate (R02026). Catalysed by O-acetylhomoserine (thiol)-lyase: CUU95_07920.
* N-Methylhistamine <=> Methylimidazole acetaldehyde. N-Methylhistamine + H2O + Oxygen <=> Methylimidazole acetaldehyde + Ammonia + Hydrogen peroxide (R04674, EC 1.4.3.4). Catalysed by monoamine oxidase: CUU95_01955.
* Arachidonate <=> Phosphatidylcholine. Phosphatidylcholine + H2O <=> 1-Acyl-sn-glycero-3-phosphocholine + Arachidonate (R01317, EC 3.1.1.4). Catalysed by phospholipase A1/A2: CUU95_00205.
* Nicotinamide-beta-riboside <=> Nicotinamide. Nicotinamide-beta-riboside + Orthophosphate <=> Nicotinamide + alpha-D-Ribose 1-phosphate (R02294, EC 2.4.2.1). Catalysed by purine-nucleoside phosphorylase: deoD.
* Nicotinamide-beta-riboside <=> Nicotinamide D-ribonucleotide. Nicotinamide D-ribonucleotide + H2O <=> Nicotinamide-beta-riboside + Orthophosphate (R02323, EC 3.1.3.5). Catalysed by 5'/3'-nucleotidase: CUU95_10505.
* Nicotinamide D-ribonucleotide <=> NAD+. NAD+ + H2O <=> AMP + Nicotinamide D-ribonucleotide (R00103, EC 3.6.1.22, 3.6.1.9). Catalysed by NAD+ diphosphatase: CUU95_15640; nucleoside triphosphate diphosphatase: CUU95_13970.
* Nicotinamide D-ribonucleotide <=> NAD+. ATP + Nicotinamide D-ribonucleotide <=> Diphosphate + NAD+ (R00137, EC 2.7.7.1, 2.7.7.18). Catalysed by nicotinate-nucleotide adenylyltransferase: CUU95_16645; bifunctional NMN adenylyltransferase/nudix hydrolase: CUU95_15180.
* Nicotinamide D-ribonucleotide <=> Nicotinate D-ribonucleotide. Nicotinamide D-ribonucleotide + H2O <=> Nicotinate D-ribonucleotide + Ammonia (R02322, EC 3.5.1.42). Catalysed by nicotinamide-nucleotide amidase: CUU95_02435.
* Deoxycytidine <=> Deoxyuridine. Deoxycytidine + H2O <=> Deoxyuridine + Ammonia (R02485, EC 3.5.4.5). Catalysed by cytidine deaminase: cdd.
* Deoxyuridine <=> dUMP. dUMP + H2O <=> Deoxyuridine + Orthophosphate (R02102, EC 3.1.3.5). Catalysed by 5'/3'-nucleotidase: CUU95_10505.
* Deoxyuridine <=> Uracil. Deoxyuridine + Orthophosphate <=> Uracil + 2-Deoxy-D-ribose 1-phosphate (R02484, EC 2.4.2.4, 2.4.2.1). Catalysed by thymidine phosphorylase: deoA; purine-nucleoside phosphorylase: deoD.
* (R)-S-Lactoylglutathione <=> Methylglyoxal. (R)-S-Lactoylglutathione <=> Glutathione + Methylglyoxal (R02530, EC 4.4.1.5). Catalysed by lactoylglutathione lyase: CUU95_03260, gloA (CUU95_04795).
* beta-D-Fructose 6-phosphate <=> alpha-D-Glucose 6-phosphate. alpha-D-Glucose 6-phosphate <=> beta-D-Fructose 6-phosphate (R02740, EC 5.3.1.9). Catalysed by glucose-6-phosphate isomerase: CUU95_12705, CUU95_13065, CUU95_17340.
* 2-Deoxy-D-ribose 1-phosphate <=> 2-Deoxy-D-ribose 5-phosphate (R02749, EC 5.4.2.7). Catalysed by phosphopentomutase: CUU95_01525.
* 2-Deoxy-D-ribose 5-phosphate <=> D-Glyceraldehyde 3-phosphate. 2-Deoxy-D-ribose 5-phosphate <=> D-Glyceraldehyde 3-phosphate + Acetaldehyde (R01066, EC 4.1.2.4). Catalysed by deoxyribose-phosphate aldolase: CUU95_01515.
* 3-Oxoacyl-[acyl-carrier protein] <=> (3R)-3-Hydroxyacyl-[acyl-carrier protein]. (3R)-3-Hydroxyacyl-[acyl-carrier protein] + NADP+ <=> 3-Oxoacyl-[acyl-carrier protein] + NADPH + H+ (R02767, EC 1.1.1.100). Catalysed by 3-oxoacyl-[acyl-carrier protein] reductase: fabG.
* (3R)-3-Hydroxyacyl-[acyl-carrier protein] <=> trans-2,3-Dehydroacyl-[acyl-carrier protein]. (3R)-3-Hydroxyacyl-[acyl-carrier protein] <=> trans-2,3-Dehydroacyl-[acyl-carrier protein] + H2O (R10208, EC 4.2.1.59). Catalysed by 3-hydroxyacyl-[acyl-carrier protein] dehydratase / trans-2-decenoyl-[acyl-carrier protein] isomerase: CUU95_05180; 3-hydroxyacyl-[acyl-carrier-protein] dehydratase: fabZ.
* UDP-N-acetylmuramoyl-L-alanine <=> UDP-N-acetylmuramoyl-L-alanyl-D-glutamate. ATP + UDP-N-acetylmuramoyl-L-alanine + D-Glutamate <=> ADP + Orthophosphate + UDP-N-acetylmuramoyl-L-alanyl-D-glutamate (R02783, EC 6.3.2.9). Catalysed by UDP-N-acetylmuramoylalanine--D-glutamate ligase: CUU95_13560.
* UDP-N-acetylmuramoyl-L-alanyl-gamma-D-glutamyl-L-lysine <=> UDPMurNAc(oyl-L-Ala-D-gamma-Glu-L-Lys-D-Ala-D-Ala). ATP + UDP-N-acetylmuramoyl-L-alanyl-gamma-D-glutamyl-L-lysine + D-Alanyl-D-alanine <=> ADP + Orthophosphate + UDPMurNAc(oyl-L-Ala-D-gamma-Glu-L-Lys-D-Ala-D-Ala) (R04573, EC 6.3.2.10). Catalysed by UDP-N-acetylmuramoyl-tripeptide--D-alanyl-D-alanine ligase: CUU95_12670, CUU95_13550.
* UDPMurNAc(oyl-L-Ala-D-gamma-Glu-L-Lys-D-Ala-D-Ala) <=> MurAc(oyl-L-Ala-D-gamma-Glu-L-Lys-D-Ala-D-Ala)-diphospho-undecaprenol. UDPMurNAc(oyl-L-Ala-D-gamma-Glu-L-Lys-D-Ala-D-Ala) + di-trans,poly-cis-Undecaprenyl phosphate <=> UMP + MurAc(oyl-L-Ala-D-gamma-Glu-L-Lys-D-Ala-D-Ala)-diphospho-undecaprenol (R05629, EC 2.7.8.13). Catalysed by phospho-N-acetylmuramoyl-pentapeptide-transferase: CUU95_13555.
* MurAc(oyl-L-Ala-D-gamma-Glu-L-Lys-D-Ala-D-Ala)-diphospho-undecaprenol <=> Undecaprenyl-diphospho-N-acetylmuramoyl-(N-acetylglucosamine)-L-alanyl-gamma-D-glutamyl-L-lysyl-D-alanyl-D-alanine. MurAc(oyl-L-Ala-D-gamma-Glu-L-Lys-D-Ala-D-Ala)-diphospho-undecaprenol + UDP-N-acetyl-alpha-D-glucosamine <=> Undecaprenyl-diphospho-N-acetylmuramoyl-(N-acetylglucosamine)-L-alanyl-gamma-D-glutamyl-L-lysyl-D-alanyl-D-alanine + UDP (R05662, EC 2.4.1.227). Catalysed by UDP-N-acetylglucosamine--N-acetylmuramyl-(pentapeptide) pyrophosphoryl-undecaprenol N-acetylglucosamine transferase: murG.
* XTP <=> Xanthosine 5'-phosphate. XTP + H2O <=> Xanthosine 5'-phosphate + Diphosphate (R02720, EC 3.6.1.66). Catalysed by XTP/dITP diphosphohydrolase: rdgB.
* 5-Hydroxyindoleacetaldehyde <=> Serotonin. Serotonin + H2O + Oxygen <=> 5-Hydroxyindoleacetaldehyde + Ammonia + Hydrogen peroxide (R02908, EC 1.4.3.4). Catalysed by monoamine oxidase: CUU95_01955.
* Pantetheine <=> Pantetheine 4'-phosphate. ATP + Pantetheine <=> ADP + Pantetheine 4'-phosphate (R02971, EC 2.7.1.33). Catalysed by type III pantothenate kinase: CUU95_05065.
* UDP-N-acetylmuramoyl-L-alanine <=> UDP-N-acetylmuramate. ATP + UDP-N-acetylmuramate + L-Alanine <=> ADP + Orthophosphate + UDP-N-acetylmuramoyl-L-alanine (R03193, EC 6.3.2.8). Catalysed by UDP-N-acetylmuramate--alanine ligase: CUU95_13575.
* 2-Carboxy-2,5-dihydro-5-oxofuran-2-acetate <=> 2-Oxo-2,3-dihydrofuran-5-acetate. 2-Carboxy-2,5-dihydro-5-oxofuran-2-acetate <=> 2-Oxo-2,3-dihydrofuran-5-acetate + CO2 (R03470, EC 4.1.1.44). Catalysed by 4-carboxymuconolactone decarboxylase: CUU95_01760.
* 3'-AMP <=> Adenosine. 3'-AMP + H2O <=> Adenosine + Orthophosphate (R01562, EC 3.1.3.6). Catalysed by 5'/3'-nucleotidase: CUU95_10505.
* 3'-UMP <=> Uridine. 3'-UMP + H2O <=> Uridine + Orthophosphate (R01877, EC 3.1.3.6). Catalysed by 5'/3'-nucleotidase: CUU95_10505.
* Carbamate <=> Carbamoyl phosphate. ATP + Carbamate <=> ADP + Carbamoyl phosphate (R01395, EC 2.7.2.2, 6.3.5.5). Catalysed by carbamate kinase: arcC; carbamoyl-phosphate synthase large subunit: carB; carbamoyl-phosphate synthase small subunit: CUU95_04265.
* L-Selenocysteine <=> L-Alanine + Hydrogen selenide. L-Selenocysteine + Reduced acceptor <=> Hydrogen selenide + L-Alanine + Acceptor (R03599, EC 4.4.1.16). Catalysed by cysteine desulfurase / selenocysteine lyase: CUU95_17595.
* Hydrogen selenide <=> Selenophosphoric acid. ATP + Hydrogen selenide + H2O <=> AMP + Selenophosphoric acid + Orthophosphate (R03595, EC 2.7.9.3). Catalysed by selenide, water dikinase: CUU95_09135.
* Linoleate <=> Phosphatidylcholine. Phosphatidylcholine + H2O <=> 1-Acyl-sn-glycero-3-phosphocholine + Linoleate (R07064, EC 3.1.1.4). Catalysed by phospholipase A1/A2: CUU95_00205.
* Glutaminyl-tRNA <=> L-Glutamine. ATP + L-Glutamine + tRNA(Gln) <=> AMP + Diphosphate + Glutaminyl-tRNA (R03652, EC 6.1.1.18). Catalysed by glutaminyl-tRNA synthetase: CUU95_15780.
* Aminoacetone <=> Methylglyoxal. Aminoacetone + H2O + Oxygen <=> Methylglyoxal + Ammonia + Hydrogen peroxide (R02529, EC 1.4.3.4). Catalysed by monoamine oxidase: CUU95_01955.
* Phylloquinone <=> Phylloquinol. Phylloquinone + NADH + H+ <=> Phylloquinol + NAD+ (R03816, EC 1.6.5.2). Catalysed by NAD(P)H dehydrogenase (quinone): CUU95_11270; NAD(P)H dehydrogenase (quinone): CUU95_11810, CUU95_15415.
* Glutaminyl-tRNA <=> L-Glutamyl-tRNA(Gln). Glutaminyl-tRNA + L-Glutamate + Orthophosphate + ADP <=> L-Glutamyl-tRNA(Gln) + L-Glutamine + ATP + H2O (R03905, EC 6.3.5.7). Catalysed by aspartyl-tRNA(Asn)/glutamyl-tRNA(Gln) amidotransferase subunit A: CUU95_13295; aspartyl-tRNA(Asn)/glutamyl-tRNA(Gln) amidotransferase subunit B: gatB (CUU95_13290); aspartyl-tRNA(Asn)/glutamyl-tRNA(Gln) amidotransferase subunit C: CUU95_13300.
* 3'-CMP <=> Cytidine. 3'-CMP + H2O <=> Cytidine + Orthophosphate (R02370, EC 3.1.3.6). Catalysed by 5'/3'-nucleotidase: CUU95_10505.
* 2-Hydroxyglutarate <=> 2-Hydroxyglutaryl-CoA. Acetyl-CoA + 2-Hydroxyglutarate <=> Acetate + 2-Hydroxyglutaryl-CoA (R04000, EC 2.8.3.12). Catalysed by glutaconate CoA-transferase, subunit A: CUU95_07445; glutaconate CoA-transferase, subunit B: CUU95_07450.
* 3-Hydroxyisovaleryl-CoA <=> 3-Methylcrotonyl-CoA. 3-Hydroxyisovaleryl-CoA <=> 3-Methylcrotonyl-CoA + H2O (R04137, EC 4.2.1.17). Catalysed by enoyl-CoA hydratase: CUU95_07660; 3-hydroxyacyl-CoA dehydrogenase / enoyl-CoA hydratase / 3-hydroxybutyryl-CoA epimerase / enoyl-CoA isomerase: CUU95_17645.
* 2-Aminoethylphosphonate <=> Phosphonoacetaldehyde. 2-Aminoethylphosphonate + Pyruvate <=> Phosphonoacetaldehyde + L-Alanine (R04152, EC 2.6.1.37). Catalysed by 2-aminoethylphosphonate-pyruvate transaminase: CUU95_08155.
* Globoside <=> alpha-D-Galactosyl-(1->4)-beta-D-galactosyl-(1->4)-beta-D-glucosyl-(1<->1)-ceramide. alpha-D-Galactosyl-(1->4)-beta-D-galactosyl-(1->4)-beta-D-glucosyl-(1<->1)-ceramide + N-Acetyl-D-galactosamine <=> Globoside + H2O (R04184, EC 3.2.1.52). Catalysed by hexosaminidase: CUU95_00870.
* (2S,3S)-3-Hydroxy-2-methylbutanoyl-CoA <=> 2-Methylacetoacetyl-CoA. (2S,3S)-3-Hydroxy-2-methylbutanoyl-CoA + NAD+ <=> 2-Methylacetoacetyl-CoA + NADH + H+ (R04203, EC 1.1.1.35). Catalysed by 3-hydroxyacyl-CoA dehydrogenase / enoyl-CoA hydratase / 3-hydroxybutyryl-CoA epimerase / enoyl-CoA isomerase: CUU95_17645.
* (2S,3S)-3-Hydroxy-2-methylbutanoyl-CoA <=> 2-Methylbut-2-enoyl-CoA. (2S,3S)-3-Hydroxy-2-methylbutanoyl-CoA <=> 2-Methylbut-2-enoyl-CoA + H2O (R04204, EC 4.2.1.17). Catalysed by enoyl-CoA hydratase: CUU95_07660; 3-hydroxyacyl-CoA dehydrogenase / enoyl-CoA hydratase / 3-hydroxybutyryl-CoA epimerase / enoyl-CoA isomerase: CUU95_17645.
* trans-3-Hydroxy-L-proline <=> 1-Pyrroline-2-carboxylate. trans-3-Hydroxy-L-proline <=> 1-Pyrroline-2-carboxylate + H2O (R04374, EC 4.2.1.77). Catalysed by trans-L-3-hydroxyproline dehydratase: CUU95_11380.
* N-Acetyl-D-galactosaminyl-(N-acetylneuraminyl)-D-galactosyl-D-glucosylceramide <=> GM3. N-Acetyl-D-galactosaminyl-(N-acetylneuraminyl)-D-galactosyl-D-glucosylceramide + H2O <=> GM3 + N-Acetyl-D-galactosamine (R04586, EC 3.2.1.52). Catalysed by hexosaminidase: CUU95_00870.
* 3-(3-Hydroxyphenyl)propanoic acid <=> 3-(2,3-Dihydroxyphenyl)propanoate. 3-(3-Hydroxyphenyl)propanoic acid + Oxygen + NADH + H+ <=> 3-(2,3-Dihydroxyphenyl)propanoate + H2O + NAD+ (R06786, EC 1.14.13.127). Catalysed by 3-(3-hydroxy-phenyl)propionate hydroxylase: CUU95_07575.
* 5-Hydroxykynurenamine <=> 4,6-Dihydroxyquinoline. 5-Hydroxykynurenamine + H2O + Oxygen <=> 4,6-Dihydroxyquinoline + Ammonia + Hydrogen peroxide + H2O (R04908, EC 1.4.3.4). Catalysed by monoamine oxidase: CUU95_01955.
* L-Selenocystathionine <=> Selenohomocysteine. L-Selenocystathionine + H2O <=> Selenohomocysteine + Ammonia + Pyruvate (R04941, EC 4.4.1.13). Catalysed by cysteine-S-conjugate beta-lyase: CUU95_03965.
* Selenohomocysteine <=> L-Selenomethionine. Selenohomocysteine + 5-Methyltetrahydropteroyltri-L-glutamate <=> L-Selenomethionine + Tetrahydropteroyltri-L-glutamate (R09365, EC 2.1.1.13, 2.1.1.14). Catalysed by 5-methyltetrahydrofolate--homocysteine methyltransferase: CUU95_15385; 5-methyltetrahydropteroyltriglutamate--homocysteine methyltransferase: CUU95_09460.
* L-Selenomethionine <=> Selenomethionyl-tRNA(Met). ATP + L-Selenomethionine + tRNA(Met) <=> AMP + Diphosphate + Selenomethionyl-tRNA(Met) (R04773, EC 6.1.1.10). Catalysed by methionyl-tRNA synthetase: metG (CUU95_14835).
* GA2 <=> Lactosylceramide. GA2 + H2O <=> Lactosylceramide + N-Acetyl-D-galactosamine (R03492, EC 3.2.1.52). Catalysed by hexosaminidase: CUU95_00870.
* Guanosine 3'-phosphate <=> Guanosine. Guanosine 3'-phosphate + H2O <=> Guanosine + Orthophosphate (R02148, EC 3.1.3.6). Catalysed by 5'/3'-nucleotidase: CUU95_10505.
* Ethanol <=> Acetaldehyde. Ethanol + 2 Ferricytochrome c <=> 2 Ferrocytochrome c + Acetaldehyde + 2 H+ (R05198, EC 1.1.2.8). Catalysed by alcohol dehydrogenase (cytochrome c): CUU95_08005.
* trans-3-Chloroallyl aldehyde <=> trans-3-Chloro-2-propene-1-ol. trans-3-Chloro-2-propene-1-ol + NAD+ <=> trans-3-Chloroallyl aldehyde + NADH + H+ (R05233, EC 1.1.1.1). Catalysed by S-(hydroxymethyl)glutathione dehydrogenase / alcohol dehydrogenase: CUU95_10650; alcohol dehydrogenase, propanol-preferring: CUU95_10210.
* cis-3-Chloroallyl aldehyde <=> cis-3-Chloro-2-propene-1-ol. cis-3-Chloro-2-propene-1-ol + NAD+ <=> cis-3-Chloroallyl aldehyde + NADH + H+ (R05234, EC 1.1.1.1). Catalysed by S-(hydroxymethyl)glutathione dehydrogenase / alcohol dehydrogenase: CUU95_10650; alcohol dehydrogenase, propanol-preferring: CUU95_10210.
* Chloroacetaldehyde <=> 2-Chloroethanol. 2-Chloroethanol + 2 Ferricytochrome c <=> Chloroacetaldehyde + 2 Ferrocytochrome c + 2 H+ (R05285, EC 1.1.2.8). Catalysed by alcohol dehydrogenase (cytochrome c): CUU95_08005.
* Chloroacetic acid <=> Glycolate. Chloroacetic acid + H2O <=> Glycolate + Hydrochloric acid (R05287, EC 3.8.1.2). Catalysed by 2-haloacid dehalogenase: CUU95_10350.
* Cobalt-precorrin 3 <=> Cobalt-precorrin 4. Cobalt-precorrin 3 + S-Adenosyl-L-methionine <=> Cobalt-precorrin 4 + S-Adenosyl-L-homocysteine (R05809, EC 2.1.1.131). Catalysed by precorrin-3B C17-methyltransferase / cobalt-factor III methyltransferase: cobJ.
* L-Allothreonine <=> Glycine. L-Allothreonine <=> Glycine + Acetaldehyde (R06171, EC 4.1.2.48). Catalysed by threonine aldolase: CUU95_01800, CUU95_11870.
* (R,R)-Tartaric acid <=> 2-Hydroxy-3-oxosuccinate. (R,R)-Tartaric acid + NAD+ <=> 2-Hydroxy-3-oxosuccinate + NADH + H+ (R06180, EC 1.1.1.93). Catalysed by tartrate dehydrogenase/decarboxylase / D-malate dehydrogenase: CUU95_11815.
* 1-(1-Alkenyl)-sn-glycero-3-phosphoethanolamine <=> O-1-Alk-1-enyl-2-acyl-sn-glycero-3-phosphoethanolamine. O-1-Alk-1-enyl-2-acyl-sn-glycero-3-phosphoethanolamine + H2O <=> 1-(1-Alkenyl)-sn-glycero-3-phosphoethanolamine + Carboxylate (R07379, EC 3.1.1.4). Catalysed by phospholipase A1/A2: CUU95_00205.
* 4-Fluorocatechol <=> 3-Fluoro-cis,cis-muconate. 4-Fluorocatechol + Oxygen <=> 3-Fluoro-cis,cis-muconate (R08115, EC 1.13.11.1). Catalysed by catechol 1,2-dioxygenase: catA.
* 3-Fluoro-cis,cis-muconate <=> 4-Fluoromuconolactone (R08116, EC 5.5.1.1). Catalysed by muconate cycloisomerase: CUU95_06395.
* 1D-chiro-Inositol <=> 1-Keto-D-chiro-inositol. 1D-chiro-Inositol + NAD+ <=> 1-Keto-D-chiro-inositol + NADH + H+ (R09951, EC 1.1.1.369). Catalysed by myo-inositol 2-dehydrogenase / D-chiro-inositol 1-dehydrogenase: iolG.
* (S)-2-Aminobutanoate <=> 2-Oxobutanoate. (S)-2-Aminobutanoate + 2-Oxoglutarate <=> 2-Oxobutanoate + L-Glutamate (R10991, EC 2.6.1.42). Catalysed by branched-chain amino acid aminotransferase: CUU95_02755, CUU95_03175.
* (S)-2-Aminobutanoate <=> gamma-L-Glutamyl-L-2-aminobutyrate. ATP + L-Glutamate + (S)-2-Aminobutanoate <=> ADP + Orthophosphate + gamma-L-Glutamyl-L-2-aminobutyrate (R10993, EC 6.3.2.2). Catalysed by glutamate---cysteine ligase: CUU95_12370.
* gamma-L-Glutamyl-L-2-aminobutyrate <=> Ophthalmate. ATP + gamma-L-Glutamyl-L-2-aminobutyrate + Glycine <=> ADP + Orthophosphate + Ophthalmate (R10994, EC 6.3.2.3). Catalysed by glutathione synthase: CUU95_05705.
* Acyl-[acyl-carrier protein] <=> Acyl phosphate. Acyl-[acyl-carrier protein] + Orthophosphate <=> Acyl phosphate + Acyl-carrier protein (R12240, EC 2.3.1.274). Catalysed by phosphate acyltransferase: CUU95_13725.
* Acyl-[acyl-carrier protein] + Malonyl-[acyl-carrier protein] <=> 3-Oxoacyl-[acyl-carrier protein] + CO2 + Acyl-carrier protein (R02768, EC 2.3.1.179, 2.3.1.41). Catalysed by 3-oxoacyl-[acyl-carrier-protein] synthase I: CUU95_05185; 3-oxoacyl-[acyl-carrier-protein] synthase II: fabF.

## Other genes on the map
* ccoN (CUU95_09985): cytochrome-c oxidase, cbb3-type subunit I [K00404; EC 7.1.1.9]
* ccoO (CUU95_09980): cytochrome-c oxidase, cbb3-type subunit II [K00405]
* ccoP (CUU95_09970): cytochrome-c oxidase, cbb3-type subunit III [K00406]
* CUU95_09975: CcoQ/FixQ family Cbb3-type cytochrome c oxidase assembly chaperone [K00407]
* petA (CUU95_13475): ubiquinol-cytochrome c reductase iron-sulfur subunit [K00411; EC 7.1.1.8]
* CUU95_13480: cytochrome b [K00412]
* CUU95_13485: cytochrome c1 [K00413]
* CUU95_06045: F0F1 ATP synthase subunit alpha [K02111; EC 7.1.2.2, 7.2.2.1]
* atpD (CUU95_06055): F0F1 ATP synthase subunit beta [K02112; EC 7.1.2.2, 7.2.2.1]
* CUU95_06040: F0F1 ATP synthase subunit delta [K02113]
* CUU95_06060: F0F1 ATP synthase subunit epsilon [K02114]
* CUU95_06050: F0F1 ATP synthase subunit gamma [K02115]
* CUU95_15910: cytochrome c oxidase assembly protein [K02258]
* ctaD (CUU95_15915): cytochrome c oxidase subunit I [K02274; EC 7.1.1.9]
* coxB (CUU95_15920): cytochrome c oxidase subunit II [K02275; EC 7.1.1.9]
* coxB (CUU95_17480): cytochrome c oxidase subunit II [K02275; EC 7.1.1.9]
* CUU95_15905: cytochrome c oxidase subunit 3 [K02276; EC 7.1.1.9]
* cyoC (CUU95_01485): cytochrome o ubiquinol oxidase subunit III [K02299]
* cyoD (CUU95_01480): cytochrome o ubiquinol oxidase subunit IV [K02300]
* waaF (CUU95_05830): lipopolysaccharide heptosyltransferase II [K02843; EC 2.4.99.24]
* CUU95_13540: cell division protein [K03587; EC 3.4.16.4]
* CUU95_10660: monofunctional biosynthetic peptidoglycan transglycosylase [K03814; EC 2.4.99.28]
* CUU95_00130: FAD-dependent oxidoreductase [K03885; EC 1.6.5.9]
* CUU95_02510: penicillin-binding protein 1A [K05366; EC 2.4.99.28, 3.4.16.4]
* mrdA (CUU95_16630): penicillin-binding protein 2 [K05515; EC 3.4.16.4]
* CUU95_04840: D-alanyl-D-alanine carboxypeptidase [K07258; EC 3.4.16.4]
* CUU95_16610: serine-type D-Ala-D-Ala carboxypeptidase [K07258; EC 3.4.16.4]
* dacB (CUU95_09400): D-alanyl-D-alanine carboxypeptidase/D-alanyl-D-alanine-endopeptidase [K07259; EC 3.4.16.4, 3.4.21.-]
* ctaD (CUU95_17475): cytochrome c oxidase subunit I [K15408; EC 7.1.1.9]
* CUU95_09240: isomerase/hydrolase [K29029; EC 5.3.2.2]

## Modules complete in this genome
* Valine/isoleucine biosynthesis, pyruvate => valine / 2-oxobutanoate => isoleucine (M00019)
* Serine biosynthesis, glycerate-3P => serine (M00020)
* Shikimate pathway, phosphoenolpyruvate + erythrose-4P => chorismate (M00022)
* Tryptophan biosynthesis, chorismate => tryptophan (M00023)
* GABA (gamma-Aminobutyrate) shunt (M00027)
* Riboflavin biosynthesis, plants and bacteria, GTP => riboflavin/FMN/FAD (M00125)
* Histidine biosynthesis, PRPP => histidine (M00026)
* Ornithine biosynthesis, glutamate => ornithine (M00028)
* De novo purine biosynthesis, PRPP + glutamine => IMP (M00048)
* Adenine ribonucleotide biosynthesis, IMP => ADP,ATP (M00049)
* Guanine ribonucleotide biosynthesis, IMP => GDP,GTP (M00050)
* Pyrimidine ribonucleotide biosynthesis, UMP => UDP/UTP,CDP/CTP (M00052)
* Cytochrome c oxidase, cbb3-type (M00156)
* Ectoine biosynthesis, aspartate => ectoine (M00033)
* Deoxyribonucleotide biosynthesis, ADP/GDP/CDP/UDP => dATP/dGTP/dCTP/dUTP (M00053)
* Leucine degradation, leucine => acetoacetate + acetyl-CoA (M00036)
* beta-Oxidation, acyl-CoA synthesis (M00086)
* Polyamine biosynthesis, arginine => agmatine => putrescine => spermidine (M00133)
* CMP-KDO biosynthesis, ribulose-5P => CMP-KDO (M00063)
* ADP-LDmanHep biosynthesis, sedoheptulose-7P => ADP-LDmanHep (M00064)
* Histidine degradation, histidine => N-formiminoglutamate => glutamate (M00045)
* Succinate dehydrogenase, prokaryotes (M00149)
* Citrate cycle, first carbon oxidation, oxaloacetate => 2-oxoglutarate (M00010)
* Citrate cycle, second carbon oxidation, 2-oxoglutarate => oxaloacetate (M00011)
* Glyoxylate cycle (M00012)
* Glycolysis, core module involving three-carbon compounds (M00002)
* PRPP biosynthesis, ribose-5P => PRPP (M00005)
* Glycolysis (Embden-Meyerhof pathway), glucose => pyruvate (M00001)
* NAD biosynthesis, aspartate => quinolinate => NAD (M00115)
* Ubiquinone biosynthesis, prokaryotes, chorismate (+ polyprenyl-PP) => ubiquinol (M00117)
* Glutathione biosynthesis, glutamate => glutathione (M00118)
* Pantothenate biosynthesis, valine/L-aspartate => pantothenate (M00119)
* Pentose phosphate pathway, non-oxidative phase, fructose-6P => ribose-5P (M00007)
* Entner-Doudoroff pathway, glucose-6P => glyceraldehyde-3P + pyruvate (M00008)
* Citrate cycle (TCA cycle, Krebs cycle) (M00009)
* Proline biosynthesis, glutamate => proline (M00015)
* Lysine biosynthesis, succinyl-DAP pathway, aspartate => lysine (M00016)
* Threonine biosynthesis, aspartate => homoserine => threonine (M00018)
* Coenzyme A biosynthesis, pantothenate => CoA (M00120)
* Heme biosynthesis, plants and bacteria, glutamate => heme (M00121)
* Biotin biosynthesis, pimeloyl-ACP/CoA => biotin (M00123)
* Pyridoxal phosphate biosynthesis, erythrose-4P => pyridoxal-P (M00124)
* Cytochrome bc1 complex respiratory unit (M00151)
* Cytochrome c oxidase, prokaryotes (M00155)
* UDP-Glc biosynthesis, Glc => UDP-Glc (M00549)
* Betaine biosynthesis, choline => betaine (M00555)
* Glycine cleavage system (M00621)
* Cytochrome o ubiquinol oxidase (M00417)
* Dissimilatory nitrate reduction, nitrate => ammonia (M00530)
* Anthranilate degradation, anthranilate => catechol (M00637)
* Isoleucine biosynthesis, threonine => 2-oxobutanoate => isoleucine (M00570)
* Pimeloyl-ACP biosynthesis, BioC-BioH pathway, malonyl-ACP => pimeloyl-ACP (M00572)
* F-type ATPase, prokaryotes and chloroplasts (M00157)
* Phosphate acetyltransferase-acetate kinase pathway, acetyl-CoA => acetate (M00579)
* Leucine biosynthesis, 2-oxoisovalerate => 2-oxoisocaproate (M00432)
* Fatty acid biosynthesis, initiation (M00082)
* Fatty acid biosynthesis, elongation (M00083)
* CAM (Crassulacean acid metabolism), dark (M00168)
* Pyruvate oxidation, pyruvate => acetyl-CoA (M00307)
* beta-Oxidation (M00087)
* Phosphatidylcholine (PC) biosynthesis, PE => PC (M00091)
* Phosphatidylethanolamine (PE) biosynthesis, PA => PS => PE (M00093)
* Arginine biosynthesis, ornithine => arginine (M00844)
* dTDP-L-Rha biosynthesis, Glc-1P => dTDP-L-Rha (M00793)
* Lipoic acid biosynthesis, plants and bacteria, octanoyl-ACP => dihydrolipoyl-E2/H (M00881)
* Molybdenum cofactor biosynthesis, GTP => molybdenum cofactor (M00880)
* Pyrimidine deoxyribonucleotide biosynthesis, UDP => dTTP (M00938)
* Betaine degradation, bacteria, betaine => pyruvate (M00975)
* Hydroxyproline degradation, trans-4-hydroxy-L-proline => 2-oxoglutarate (M00948)
* Proline degradation, proline => glutamate (M00970)
* Guanine ribonucleotide degradation, GMP => Urate (M00959)
* Lysine degradation, bacteria, L-lysine => D-lysine => succinate (M00960)
* UDP-GlcNAc biosynthesis, prokaryotes, Fru-6P => UDP-GlcNAc (M00909)
* Adenine ribonucleotide degradation, AMP => Urate (M00958)
* Ectoine degradation, ectoine => aspartate (M00919)
* Thiamine salvage pathway, HMP/HET => TMP (M00899)
* UDP-MurNAc biosynthesis, Fru-6P => UDP-MurNAc (M00995)
* PreQ1 biosynthesis, GTP => 7-Aminomethyl-7-deazaguanine (M00988)
* UDP-MurNAc biosynthesis, anhMurNAc => UDP-MurNAc (M00996)
* Methylcitrate cycle (M00982)

## Related pathways
* Glycolysis / Gluconeogenesis; Citrate cycle (TCA cycle); Pentose phosphate pathway; Pentose and glucuronate interconversions; Fructose and mannose metabolism; Galactose metabolism; Ascorbate and aldarate metabolism; Fatty acid biosynthesis; Fatty acid degradation; Mycolic acid biosynthesis; Secondary bile acid biosynthesis; Ubiquinone and other terpenoid-quinone biosynthesis; Oxidative phosphorylation; Arginine biosynthesis; Purine metabolism; Pyrimidine metabolism; Alanine, aspartate and glutamate metabolism; Glycine, serine and threonine metabolism; Monobactam biosynthesis; Cysteine and methionine metabolism; Valine, leucine and isoleucine degradation; Valine, leucine and isoleucine biosynthesis; Lysine biosynthesis; Lysine degradation; Arginine and proline metabolism; Carbapenem biosynthesis; Histidine metabolism; Tyrosine metabolism; Phenylalanine metabolism; Chlorocyclohexane and chlorobenzene degradation; Benzoate degradation; Fluorobenzoate degradation; Tryptophan metabolism; Phenylalanine, tyrosine and tryptophan biosynthesis; Novobiocin biosynthesis; Phenazine biosynthesis; beta-Alanine metabolism; Taurine and hypotaurine metabolism; Phosphonate and phosphinate metabolism; Selenocompound metabolism; Cyanoamino acid metabolism; D-Amino acid metabolism; Glutathione metabolism; Starch and sucrose metabolism; Other glycan degradation; Amino sugar and nucleotide sugar metabolism; Streptomycin biosynthesis; Polyketide sugar unit biosynthesis; Acarbose and validamycin biosynthesis; Lipopolysaccharide biosynthesis; O-Antigen nucleotide sugar biosynthesis; Exopolysaccharide biosynthesis; Peptidoglycan biosynthesis; Teichoic acid biosynthesis; Glycerolipid metabolism; Inositol phosphate metabolism; Glycerophospholipid metabolism; Ether lipid metabolism; alpha-Linolenic acid metabolism; Sphingolipid metabolism; Pyruvate metabolism; Dioxin degradation; Xylene degradation; Toluene degradation; Chloroalkane and chloroalkene degradation; Naphthalene degradation; Aminobenzoate degradation; Glyoxylate and dicarboxylate metabolism; Nitrotoluene degradation; Propanoate metabolism; Styrene degradation; Butanoate metabolism; C5-Branched dibasic acid metabolism; One carbon pool by folate; Methane metabolism; Carbon fixation by Calvin cycle; Other carbon fixation pathways; Thiamine metabolism; Riboflavin metabolism; Vitamin B6 metabolism; Nicotinate and nicotinamide metabolism; Pantothenate and CoA biosynthesis; Biotin metabolism; Lipoic acid metabolism; Folate biosynthesis; Porphyrin metabolism; Terpenoid backbone biosynthesis; Pinene, camphor and geraniol degradation; Nitrogen metabolism; Sulfur metabolism; Caprolactam degradation; Biosynthesis of various plant secondary metabolites; Biosynthesis of unsaturated fatty acids
